Organism: Escherichia coli APEC O1
Category: Metabolic
Propagated by homology from PW000774

Description
Taurine enters into the cytoplasm through a taurine ATP-binding cassette (ABC) transporters. Once inside, the enzyme taurine dioxygenase encourages the interaction between taurine, oxoglutaric acid and oxygen resulting in the release of succinic acid, sulfite, aminoacetaldehyde, and carbon dioxide.

Pathway: Taurine Metabolism (PW392239)